One subsystem of iHsaEC21_clean (MSBIDynamics/HMPV-Host-VBOF), a genome-scale metabolic model of an organism or community that the file does not name: 9 reactions and 65 genes.
The model file names no subsystems; reactions are grouped by the subsystem or pathway that their identifiers have in BiGG, VMH, KEGG or MetaCyc, so a group may be only a fragment of its pathway.

1. RXN-15560, EC 2.3.2.26
   a [protein]-L-lysine + a [HECT-type E3 ubiquitin transferase]-S-ubiquitinyl-L-cysteine <-> a [protein]-N6-monoubiquitinyl-L-lysine + a [HECT-type E3 ubiquitin transferase]-L-cysteine + H+  (CCO-CYTOSOL)
   Genes: NEDD4 or WWP2 or NEDD4L

2. RXN-15559, EC 2.3.2.26
   a [HECT-type E3 ubiquitin transferase]-L-cysteine + an [E2 ubiquitin-conjugating enzyme]-S-ubiquitinyl-L-cysteine <-> a [HECT-type E3 ubiquitin transferase]-S-ubiquitinyl-L-cysteine + an [E2 ubiquitin-conjugating enzyme]-L-cysteine  (CCO-CYTOSOL)
   Genes: NEDD4 or WWP2 or NEDD4L

3. RXN-15556, EC 2.3.2.23
   an [E1 ubiquitin-activating enzyme]-S-ubiquitinyl-L-cysteine + an [E2 ubiquitin-conjugating enzyme]-L-cysteine <-> an [E2 ubiquitin-conjugating enzyme]-S-ubiquitinyl-L-cysteine + an [E1 ubiquitin-activating enzyme]-L-cysteine  (CCO-CYTOSOL)
   Genes: UBE2F or UBE2C or UBE2S or UBE2I or UBE2L6 or UBE2Q2 or UBE2N or UBE2H or UBE2B or UBE2K or UBE2T or UBE2U or UBE2D1 or UBE2D3 or UBE2E1 or UBE2L3 or UBE2A or UBE2Z or UBE2G1 or CDC34 or UBE2NL or UBE2J1 or UBE2V1 or UBE2J2 or UBE2V2 or UBE2D4 or UBE2R2 or UEVLD or UBE2Q1 or UBE2E3 or UBE2E2 or UBE2G2 or UBE2QL1 or UBE2D2

4. RXN-15561, EC 2.3.2.27
   a [protein]-L-lysine + an [E2 ubiquitin-conjugating enzyme]-S-ubiquitinyl-L-cysteine <-> a [protein]-N6-monoubiquitinyl-L-lysine + an [E2 ubiquitin-conjugating enzyme]-L-cysteine + H+  (CCO-CYTOSOL)
   Genes: TRIM6 or MIB2 or TTC3 or TRIM11 or SIAH1 or BIRC3 or RNF133 or KCTD11 or TRIM33 or TRIM13 or DZIP3 or TRIM2 or UBOX5 or TRAF2 or (RBX1 and CUL1 and SKP1 and SKP2) or MARCH6 or UBR1 or RNF216

5. RXN-16313, EC 2.3.2.24
   a [protein]-L-lysine + an [(E3-independent) E2 ubiquitin-conjugating enzyme]-S-ubiquitinyl-L-cysteine <-> a [protein]-N6-monoubiquitinyl-L-lysine + an [(E3-independent) E2 ubiquitin-conjugating enzyme]-L-cysteine + H+  (CCO-CYTOSOL)
   Genes: UBE2O

6. RXN-16314, EC 2.3.2.24
   an [(E3-independent) E2 ubiquitin-conjugating enzyme]-L-cysteine + an [E1 ubiquitin-activating enzyme]-S-ubiquitinyl-L-cysteine <-> an [(E3-independent) E2 ubiquitin-conjugating enzyme]-S-ubiquitinyl-L-cysteine + an [E1 ubiquitin-activating enzyme]-L-cysteine  (CCO-CYTOSOL)
   Genes: UBE2O

7. RXN-15563
   an [N-terminal E2 ubiquitin-conjugating enzyme]-L-cysteine + an [E1 ubiquitin-activating enzyme]-S-ubiquitinyl-L-cysteine <-> an [N-terminal E2 ubiquitin-conjugating enzyme]-S-ubiquitinyl-L-cysteine + an [E1 ubiquitin-activating enzyme]-L-cysteine  (CCO-CYTOSOL)
   Genes: UBE2W

8. RXN-15564
   an N-terminal amino acyl-[protein] + an [N-terminal E2 ubiquitin-conjugating enzyme]-S-ubiquitinyl-L-cysteine <-> an [N-terminal E2 ubiquitin-conjugating enzyme]-L-cysteine + an N-terminal-monoubiquitinyl-[protein]  (CCO-CYTOSOL)
   Genes: UBE2W

9. UBIQUITIN--PROTEIN-LIGASE-RXN, EC 6.2.1.45
   a [ubiquitin] C-terminal glycine + an [E1 ubiquitin-activating enzyme]-L-cysteine + ATP <-> an [E1 ubiquitin-activating enzyme]-S-ubiquitinyl-L-cysteine + AMP + Diphosphate  (CCO-CYTOSOL)
   Genes: UBA1 or UBA3 or UBA5 or UBA6 or UBA7

Subsystem: protein ubiquitination